One subsystem of EMBL GEMs Clostridium dakarense FF1, a genome-scale metabolic model of Clostridium dakarense FF1: 5 reactions and 3 genes.
The model file names no subsystems; reactions are grouped by the subsystem or pathway that their identifiers have in BiGG, VMH, KEGG or MetaCyc, so a group may be only a fragment of its pathway.

1. L-threonine deaminase, EC 4.3.1.19
   L-Threonine -> 2-Oxobutanoate + Ammonium  (cytosol)
   Genes: WP_042275683.1

2. Isoleucine transaminase, EC 2.6.1.42
   2-Oxoglutarate + L-Isoleucine <-> (S)-3-Methyl-2-oxopentanoate + L-Glutamate  (cytosol)
   Genes: WP_042272298.1

3. Leucine transaminase, EC 2.6.1.67
   2-Oxoglutarate + L-Leucine <-> 4-Methyl-2-oxopentanoate + L-Glutamate  (cytosol)
   Genes: WP_042272298.1

4. Leucine transaminase (irreversible), EC 2.6.1.67
   4-Methyl-2-oxopentanoate + L-Glutamate -> 2-Oxoglutarate + L-Leucine  (cytosol)
   Genes: WP_042275466.1

5. Valine transaminase, EC 2.6.1.6
   2-Oxoglutarate + L-Valine <-> 3-Methyl-2-oxobutanoate + L-Glutamate  (cytosol)
   Genes: WP_042272298.1

Subsystem: Valine, leucine, and isoleucine metabolism